1196160.3 (emmamglass/PATHGENN): Benzoate degradation
Organism: Listeria monocytogenes serotype 4b str. 81-0592
8 reactions and 9 genes.
The model file names no subsystems; reactions are grouped by the subsystem or pathway that their identifiers have in BiGG, VMH, KEGG or MetaCyc, so a group may be only a fragment of its pathway.
The model names genes by KEGG entries, such as bss:BSUW23_13035. These are probably homologs, not this organism's own genes.

- 4-Carboxymuconolactone + H+ → 3-oxoadipate-enol-lactone + CO2 in the cytosol. 4-Carboxymuconolactone carboxy-lyase (EC 4.1.1.44), encoded by bss:BSUW23_13035 or dti:Desti_1528 or mme:Marme_0104 or rsc:RCFBP_11121.
- 3-oxoadipate-enol-lactone + H2O ⇌ 3-Oxoadipate + H+ in the cytosol. 4-Carboxymethylbut-3-en-4-olide enol-lactonohydrolase (EC 3.1.1.24), encoded by palc:A0T30_08510 or nsp:BMF81_04601.
- 3-Sulfocatechol + H2O + O2 → 2 H+ + Sulfite + 2-Hydroxymuconate in the cytosol. 2,3-dihydroxybenzenesulfonate 2,3-dioxygenase (EC 1.13.11.2), encoded by lmf:LMOf2365_0677.
- 2-Hydroxymuconate ⇌ 4-Oxalocrotonate in the cytosol. 4-oxalocrotonate tautomerase (EC 5.3.2.-, 5.3.2.6), encoded by lmf:LMOf2365_2536.
- H2O + H+ + 4-Oxalocrotonate ⇌ CO2 + 4-Hydroxy-2-oxovalerate in the cytosol. rxn02948 (EC 4.1.1.-), no gene assigned.
- H2O + NAD + 2-Hydroxymuconic semialdehyde ⇌ 2-Hydroxymuconate + NADH + 2 H+ in the cytosol. 2-Hydroxymuconate semialdehyde:NAD+ 6-oxidoreductase (EC 1.2.1.32, 1.2.1.85), no gene assigned.
- 2,3-Dihydroxybenzoate + H+ → CO2 + Catechol in the cytosol. 2,3-Dihydroxybenzoate carboxy-lyase (EC 4.1.1.46), encoded by reh:H16_B0810.
- Catechol + O2 → 2-Hydroxymuconic semialdehyde + H+ in the cytosol. Catechol:oxygen 2,3-oxidoreductase(decyclizing) (EC 1.13.11.2), encoded by lmf:LMOf2365_0677.